Fructose and mannose metabolism in Lacticaseibacillus casei
Subsystem of Lactobacillus casei strain AMBR2 (Tjmoutinho/Lactobacillus), a genome-scale metabolic model of Lacticaseibacillus casei. It holds 10 reactions and 17 genes.
The model file names no subsystems; reactions are grouped by the subsystem or pathway that their identifiers have in BiGG, VMH, KEGG or MetaCyc, so a group may be only a fragment of its pathway.

1. ATP:6-deoxy-L-galactose 1-phosphotransferase, EC 2.7.1.52
   ATP + L-Fucose <-> ADP + H+ + L-Fucose 1-phosphate  (cytosol)
   Genes: 1582__SBML_DOTeSBML_DOT__peg_._633

2. ATP:D-fructose 1-phosphotransferase, EC 2.7.1.3
   ATP + D-Fructose <-> ADP + H+ + D-fructose-1-phosphate  (cytosol)
   Genes: 1582__SBML_DOTeSBML_DOT__peg_._188

3. ATP:D-fructose-1-phosphate 6-phosphotransferase, EC 2.7.1.56
   ATP + D-fructose-1-phosphate <-> ADP + H+ + D-fructose-1,6-bisphosphate  (cytosol)
   Genes: ((1582__SBML_DOTeSBML_DOT__peg_._1194 or 1582__SBML_DOTeSBML_DOT__peg_._2207) and 1582__SBML_DOTeSBML_DOT__peg_._633) or 1582__SBML_DOTeSBML_DOT__peg_._1180

4. D-Fructose 1-phosphate D-glyceraldehyde-3-phosphate-lyase, EC 4.1.2.13
   D-fructose-1-phosphate <-> Glycerone-phosphate + D-Glyceraldehyde  (cytosol)
   Genes: 1582__SBML_DOTeSBML_DOT__peg_._1263 or 1582__SBML_DOTeSBML_DOT__peg_._1350 or 1582__SBML_DOTeSBML_DOT__peg_._2439

5. L-Rhamnulose-1-phosphate lactaldehyde-lyase, EC 4.1.2.19
   L-Rhamnulose 1-phosphate <-> Glycerone-phosphate + L-Lactaldehyde  (cytosol)
   Genes: (1582__SBML_DOTeSBML_DOT__peg_._201 or 1582__SBML_DOTeSBML_DOT__peg_._2264) or (1582__SBML_DOTeSBML_DOT__peg_._1342 or 1582__SBML_DOTeSBML_DOT__peg_._2341)

6. L-fucose aldose-ketose-isomerase, EC 5.3.1.25, 5.3.1.3
   L-Fucose <-> L-Fuculose  (cytosol)
   Genes: 1582__SBML_DOTeSBML_DOT__peg_._2228

7. ATP:L-fuculose 1-phosphotransferase, EC 2.7.1.51
   ATP + L-Fuculose <-> ADP + H+ + L-Fuculose1-phosphate  (cytosol)
   Genes: 1582__SBML_DOTeSBML_DOT__peg_._2227

8. L-Rhamnose ketol-isomerase, EC 5.3.1.14
   L-Rhamnose <-> L-Rhamnulose  (cytosol)
   Genes: 1582__SBML_DOTeSBML_DOT__peg_._2265 or 1582__SBML_DOTeSBML_DOT__peg_._2265

9. ATP:L-rhamnulose 1-phosphotransferase, EC 2.7.1.5
   ATP + L-Rhamnulose <-> ADP + H+ + L-Rhamnulose 1-phosphate  (cytosol)
   Genes: 1582__SBML_DOTeSBML_DOT__peg_._2267

10. D-Mannose 6-phosphate 1,6-phosphomutase, EC 5.4.2.8
   D-mannose-6-phosphate <-> D-Mannose1-phosphate  (cytosol)
   Genes: 1582__SBML_DOTeSBML_DOT__peg_._776